One subsystem of GCF_964063395.1_Pediococcus_parvulus_F2-sp2-RGJ_protein_gapfilled_noO2_appliedMedium (Shinzen31/models_gapfilled), a genome-scale metabolic model of an organism or community that the file does not name: 8 reactions and 11 genes.
The model file names no subsystems; reactions are grouped by the subsystem or pathway that their identifiers have in BiGG, VMH, KEGG or MetaCyc, so a group may be only a fragment of its pathway.

1. N-Acetyl-D-galactosamine 6-phosphate amidohydrolase, EC 3.5.1.25
   N-Acetyl-D-galactosamine 6-phosphate + H2O <=> D-Galactosamine 6-phosphate + Acetate  (cytosol)
   Genes: WP_367369781.1 or WP_057784637.1

2. ATP:D-galactose 1-phosphotransferase, EC 2.7.1.6
   Galactose + ATP => ADP + H+ + D-Galactose 1-phosphate  (cytosol)
   Genes: WP_367369622.1

3. UTP:alpha-D-galactose-1-phosphate uridylyltransferase, EC 2.7.7.10
   D-Galactose 1-phosphate + UTP => UDP-galactose + PPi  (cytosol)
   Genes: WP_367369621.1

4. UDPglucose:alpha-D-galactose-1-phosphate uridylyltransferase, EC 2.7.7.12
   UDP-glucose + D-Galactose 1-phosphate <=> UDP-galactose + Glucose-1-phosphate  (cytosol)
   Genes: WP_367369621.1

5. UDPglucose 4-epimerase, EC 5.1.3.2
   UDP-glucose <=> UDP-galactose  (cytosol)
   Genes: WP_068805924.1 or WP_057784478.1

6. D-Galactose 6-phosphate ketol-isomerase, EC 5.3.1.26
   6-Phospho-D-galactose <=> D-Tagatose 6-phosphate  (cytosol)
   Genes: WP_260267032.1 or WP_068226399.1

7. ATP:D-tagatose-6-phosphate 1-phosphotransferase, EC 2.7.1.11, 2.7.1.144, 2.7.1.56
   D-Tagatose 6-phosphate + ATP => D-Tagatose 1,6-biphosphate + ADP + H+  (cytosol)
   Genes: WP_057782265.1 or WP_260267023.1

8. D-tagatose 1,6-bisphosphate D-glyceraldehyde-3-phosphate-lyase (glycerone-phosphate-forming), EC 4.1.2.40
   D-Tagatose 1,6-biphosphate <=> Glycerone-phosphate + Glyceraldehyde3-phosphate  (cytosol)
   Genes: WP_367365320.1

Subsystem: Galactose metabolism